One subsystem of AGORA2 Bacillus cereus MSX A1, a genome-scale metabolic model of Bacillus cereus MSX A1, version 2.01: 16 reactions and 42 genes.

reaction | equation | compartment | EC | gene rule | PMID
2-Hydroxybutyrate:NAD+ Oxidoreductase | 2-Hydroxybutyrate + NAD+ <=> 2-Oxobutanoate + H+ + NADH | cytosol | 1.1.1.27 | WP_000715322.1 or WP_000715339.1 or WP_001038829.1 or II5_RS00135 or WP_000820660.1 or II5_RS27575 or II5_RS15535 or II5_RS28290 | -
2-Oxobutanoate formate lyase | 2-Oxobutanoate + CoA => Formate + Propanoyl-CoA | cytosol | 2.3.1.54 | II5_RS22950 | -
2-Methylcitrate Synthase | H2O + Oxaloacetate + Propanoyl-CoA => 2-methylcitrate(3-) + CoA + H+ | cytosol | 2.3.3.5 | II5_RS13395 or II5_RS19285 | -
2-methylcitrate dehydratase | 2-methylcitrate(3-) => (Z)-but-2-ene-1,2,3-tricarboxylate + H2O | cytosol | 4.2.1.79 | II5_RS13390 or WP_000598123.1 | -
2-Methylisocitrate Dehydratase | (Z)-but-2-ene-1,2,3-tricarboxylate + H2O <=> (2S,3R)-3-hydroxybutane-1,2,3-tricarboxylate | cytosol | 4.2.1.99 | II5_RS07000 | -
methylisocitrate lyase | (2S,3R)-3-hydroxybutane-1,2,3-tricarboxylate <=> Pyruvate + Succinate | cytosol | 4.1.3.30 | II5_RS13385 or WP_000394562.1 or WP_000312637.1 | -
Malonyl CoA pyruvate carboxytransferase | Malonyl-CoA + Pyruvate <=> Acetyl-CoA + Oxaloacetate | cytosol | - | WP_000018846.1 or II5_RS05570 | -
S 2 Methyl 3 oxopropanoyl CoA pyruvate carboxyltransferase | (S)-methylmalonyl-CoA(5-) + Pyruvate <=> Oxaloacetate + Propanoyl-CoA | cytosol | - | II5_RS05570 or WP_000018846.1 | -
Propanoyl-CoA:acetyl-CoA C-acyltransferase | choloyl-CoA(4-) + Propanoyl-CoA <=> 3alpha,7alpha,12alpha-trihydroxy-24-oxo-5beta-cholestan-26-oyl-CoA(4-) + CoA | cytosol | - | WP_001084181.1 | -
Phosphate acetyltransferase | phosphate + Propanoyl-CoA => CoA + Propanoyl phosphate | cytosol | 2.3.1.8 | WP_000067215.1 or II5_RS25635 | -
Propionate kinase | ADP + Propanoyl phosphate <=> ATP + Propionate | cytosol | 2.7.2.1 | WP_000034583.1 or II5_RS01395 | -
Acetate Coenzyme A Ligase (ADP-Forming) | ATP + CoA + Propionate => ADP + phosphate + Propanoyl-CoA | cytosol | 6.2.1.13 | II5_RS01265 and unknown gene | -
Acetoacetyl Coenzyme A:Acetate Coa-Transferase | Acetoacetate + ATP + CoA => Acetoacetyl-CoA + AMP + Diphosphate | cytosol | 6.2.1.16 | (II5_RS08095 or II5_RS20480 or II5_RS19415 or WP_000281977.1 or II5_RS11300 or II5_RS06940 or WP_001055198.1 or II5_RS01930 or WP_000416318.1) and II5_RS12420 | -
ATP:branched-chain-fatty-acid 1-phosphotransferase | ATP + H+ + Isobutyrate, 2-Methylpropanoate <=> 2-Methylpropanoyl phosphate + ADP | cytosol | - | WP_000692457.1 or WP_000448029.1 | -
2-Hydroxybutane-1,2,4-tricarboxylate hydro-lyase | Homocitrate <=> H2O + cis-Homoaconitate (iAF692) | cytosol | - | WP_000877677.1 | -
3-Oxopropanoate:NADP+ oxidoreductase (decarboxylating, CoA-acetylating) | CoA + 3-oxopropanoate + NADP+ <=> H+ + Malonyl-CoA + NADPH | cytosol | - | II5_RS06020 or WP_000414846.1 or II5_RS13045 or WP_000591714.1 | -

Subsystem: Propanoate metabolism